One subsystem of AGORA 1.03 Enterobacter cancerogenus ATCC 35316, a genome-scale metabolic model of Enterobacter cancerogenus ATCC 35316: 21 reactions and 17 genes.

1. L-aspartate oxidase, EC 1.4.3.16, 1.4.3.2
   L-aspartate(1-) + H2O + O2 => Hydrogen peroxide + Ammonium + Oxaloacetate  (cytosol)
   Genes: 500639.8.peg.315

2. L-aspartate oxidase, EC 1.5.99
   L-aspartate(1-) + Fumarate => H+ + Iminoaspartate + Succinate  (cytosol)

3. quinolinate synthase, EC 2.5.1.72
   Dihydroxyacetone phosphate + Iminoaspartate => 2 H2O + phosphate + quinolinate(2-)  (cytosol)
   Genes: 500639.8.peg.2262

4. Nicotinate-Nucleotide Diphosphorylase (Carboxylating), EC 2.4.2.19
   2 H+ + 5-Phospho-alpha-D-ribose 1-diphosphate + quinolinate(2-) => CO2 + Nicotinate D-ribonucleotide + Diphosphate  (cytosol)
   Genes: 500639.8.peg.426

5. Nicotinate-Nucleotide Adenylyltransferase, EC 2.7.7.1, 2.7.7.18
   ATP + H+ + Nicotinate D-ribonucleotide => Deamino-NAD+ + Diphosphate  (cytosol)
   Genes: 500639.8.peg.2191

6. NAD synthase (nh3), EC 6.3.1.5, 6.3.5.1
   ATP + Deamino-NAD+ + Ammonium => AMP + H+ + NAD+ + Diphosphate  (cytosol)
   Genes: 500639.8.peg.1015

7. NAD Synthase (Glutamine-Hydrolysing), EC 6.3.5.1
   ATP + Deamino-NAD+ + L-glutamine + H2O => AMP + L-glutamate(1-) + H+ + NAD+ + Diphosphate  (cytosol)
   Genes: 500639.8.peg.1514

8. Nicotinate-nucleotide dimethylbenzimidazole phosphoribosyltransferase, EC 2.4.2.21
   5,6-Dimethylbenzimidazole + Nicotinate D-ribonucleotide => N1-(5-Phospho-alpha-D-ribosyl)-5,6-dimethylbenzimidazole + H+ + Nicotinate  (cytosol)

9. NAPRTase, EC 2.4.2.11
   H+ + Nicotinate + 5-Phospho-alpha-D-ribose 1-diphosphate => Nicotinate D-ribonucleotide + Diphosphate  (cytosol)
   Genes: 500639.8.peg.787

10. Nicotinate D-Ribonucleotide Phosphohydrolase, EC 3.1.3.-, 3.1.3.5
   H2O + Nicotinate D-ribonucleotide => Nicotinate D-ribonucleoside + phosphate  (cytosol)
   Genes: 500639.8.peg.2957

11. nucleotide phosphatase, EC 2.4.2.1
   H+ + Nicotinate + alpha-D-Ribose 1-phosphate <=> Nicotinate D-ribonucleoside + phosphate  (cytosol)
   Genes: 500639.8.peg.1189 or 500639.8.peg.550

12. L-aspartate oxidase, EC 1.4.3.16
   L-aspartate(1-) + O2 => Hydrogen peroxide + H+ + Iminoaspartate  (cytosol)
   Genes: 500639.8.peg.315

13. L-aspartate oxidase
   L-aspartate(1-) + FMN => Reduced FMN + H+ + Iminoaspartate  (cytosol)
   Genes: 500639.8.peg.215

14. NAD Kinase, EC 2.7.1.23
   ATP + NAD+ => ADP + H+ + NADP+  (cytosol)
   Genes: 500639.8.peg.3216

15. NAD kinase (dTTP), EC 2.7.1.23
   dTTP + NAD+ => dTDP + H+ + NADP+  (cytosol)
   Genes: 500639.8.peg.3216

16. nicotinamide-nucleotide adenylyltransferase, EC 2.7.7.1, 2.7.7.18
   ATP + H+ + NMN => NAD+ + Diphosphate  (cytosol)
   Genes: 500639.8.peg.538

17. NMN phosphatase
   ADP + H+ + NMN => ATP + N-Ribosylnicotinamide  (cytosol)
   Genes: 500639.8.peg.538

18. Purine-Nucleoside Phosphorylase, EC 2.4.2, 2.4.2.1
   phosphate + N-Ribosylnicotinamide <=> H+ + Nicotinamide + alpha-D-Ribose 1-phosphate  (cytosol)
   Genes: 500639.8.peg.1189 or 500639.8.peg.550

19. nicotinamidase, EC 3.5.1.19
   H2O + Nicotinamide => Nicotinate + Ammonium  (cytosol)
   Genes: 500639.8.peg.990

20. NAD(P) transhydrogenase (B-specific)
   NAD+ + NADPH <=> NADH + NADP+  (cytosol)
   Genes: (500639.8.peg.1152 and 500639.8.peg.1153) or 500639.8.peg.4125

21. NAD(P) transhydrogenase, EC 1.6.1.1
   2 H+ [extracellular space] + NADH [cytosol] + NADP+ [cytosol] => 2 H+ [cytosol] + NAD+ [cytosol] + NADPH [cytosol]
   Genes: (500639.8.peg.1152 and 500639.8.peg.1153) or 500639.8.peg.4125

Genes: 500639.8.peg.315, 500639.8.peg.215, 500639.8.peg.3216, 500639.8.peg.1015, 500639.8.peg.1514, 500639.8.peg.787, 500639.8.peg.538, 500639.8.peg.990, 500639.8.peg.2191, 500639.8.peg.426, 500639.8.peg.1189, 500639.8.peg.550, 500639.8.peg.2957, 500639.8.peg.2262, 500639.8.peg.1152, 500639.8.peg.1153, 500639.8.peg.4125

Subsystem: NAD metabolism